Peptidoglycan biosynthesis - Staphylococcus epidermidis ATCC 12228
KEGG pathway sep00550
Organism: Staphylococcus epidermidis ATCC 12228 (Prokaryotes > Bacteria > Bacilli > Staphylococcus)
Projected from a reference pathway through KEGG orthologs, so not all of it need apply to this organism.
Class: Metabolism > Glycan biosynthesis and metabolism

Reactions:
  UDP-N-acetyl-alpha-D-glucosamine => UDP-N-acetyl-3-(1-carboxyvinyl)-D-glucosamine. Phosphoenolpyruvate + UDP-N-acetyl-alpha-D-glucosamine <=> UDP-N-acetyl-3-(1-carboxyvinyl)-D-glucosamine + Orthophosphate (R00660, EC 2.5.1.7). Catalysed by UDP-N-acetylglucosamine 1-carboxyvinyltransferase: SE_1698, SE_1722.
  UDP-N-acetyl-3-(1-carboxyvinyl)-D-glucosamine => UDP-N-acetylmuramate. UDP-N-acetylmuramate + NAD+ <=> UDP-N-acetyl-3-(1-carboxyvinyl)-D-glucosamine + NADH + H+ (R03191, EC 1.3.1.98). Catalysed by UDP-N-acetylmuramate dehydrogenase: SE_0520.
  UDP-N-acetylmuramate => UDP-N-acetylmuramoyl-L-alanine. ATP + UDP-N-acetylmuramate + L-Alanine <=> ADP + Orthophosphate + UDP-N-acetylmuramoyl-L-alanine (R03193, EC 6.3.2.8). Catalysed by UDP-N-acetylmuramate--alanine ligase: SE_1413.
  UDP-N-acetylmuramoyl-L-alanine => UDP-N-acetylmuramoyl-L-alanyl-D-glutamate. ATP + UDP-N-acetylmuramoyl-L-alanine + D-Glutamate <=> ADP + Orthophosphate + UDP-N-acetylmuramoyl-L-alanyl-D-glutamate (R02783, EC 6.3.2.9). Catalysed by UDP-N-acetylmuramoylalanine--D-glutamate ligase: SE_0858.
  UDP-N-acetylmuramoyl-L-alanyl-D-glutamate => UDP-N-acetylmuramoyl-L-alanyl-gamma-D-glutamyl-L-lysine. ATP + UDP-N-acetylmuramoyl-L-alanyl-D-glutamate + L-Lysine <=> ADP + Orthophosphate + UDP-N-acetylmuramoyl-L-alanyl-gamma-D-glutamyl-L-lysine (R02786, EC 6.3.2.7). Catalysed by UDP-N-acetylmuramoyl-L-alanyl-D-glutamate-L-lysine ligase: SE_0718.
  UDP-N-acetylmuramoyl-L-alanyl-gamma-D-glutamyl-L-lysine + D-Alanyl-D-alanine => UDPMurNAc(oyl-L-Ala-D-gamma-Glu-L-Lys-D-Ala-D-Ala). ATP + UDP-N-acetylmuramoyl-L-alanyl-gamma-D-glutamyl-L-lysine + D-Alanyl-D-alanine <=> ADP + Orthophosphate + UDPMurNAc(oyl-L-Ala-D-gamma-Glu-L-Lys-D-Ala-D-Ala) (R04573, EC 6.3.2.10). Catalysed by UDP-N-acetylmuramoyl-tripeptide--D-alanyl-D-alanine ligase: SE_1680.
  UDPMurNAc(oyl-L-Ala-D-gamma-Glu-L-Lys-D-Ala-D-Ala) + di-trans,poly-cis-Undecaprenyl phosphate => MurAc(oyl-L-Ala-D-gamma-Glu-L-Lys-D-Ala-D-Ala)-diphospho-undecaprenol. UDPMurNAc(oyl-L-Ala-D-gamma-Glu-L-Lys-D-Ala-D-Ala) + di-trans,poly-cis-Undecaprenyl phosphate <=> UMP + MurAc(oyl-L-Ala-D-gamma-Glu-L-Lys-D-Ala-D-Ala)-diphospho-undecaprenol (R05629, EC 2.7.8.13). Catalysed by phospho-N-acetylmuramoyl-pentapeptide-transferase: SE_0857.
  MurAc(oyl-L-Ala-D-gamma-Glu-L-Lys-D-Ala-D-Ala)-diphospho-undecaprenol => Undecaprenyl-diphospho-N-acetylmuramoyl-(N-acetylglucosamine)-L-alanyl-gamma-D-glutamyl-L-lysyl-D-alanyl-D-alanine. MurAc(oyl-L-Ala-D-gamma-Glu-L-Lys-D-Ala-D-Ala)-diphospho-undecaprenol + UDP-N-acetyl-alpha-D-glucosamine <=> Undecaprenyl-diphospho-N-acetylmuramoyl-(N-acetylglucosamine)-L-alanyl-gamma-D-glutamyl-L-lysyl-D-alanyl-D-alanine + UDP (R05662, EC 2.4.1.227). Catalysed by UDP-N-acetylglucosamine--N-acetylmuramyl-(pentapeptide) pyrophosphoryl-undecaprenol N-acetylglucosamine transferase: SE_1110.
  Undecaprenyl-diphospho-N-acetylmuramoyl-(N-acetylglucosamine)-L-alanyl-gamma-D-glutamyl-L-lysyl-D-alanyl-D-alanine => Undecaprenyl-diphospho-N-acetylmuramoyl-(N-acetylglucosamine)-L-alanyl-D-isoglutaminyl-L-lysyl-D-alanyl-D-alanine. ATP + Undecaprenyl-diphospho-N-acetylmuramoyl-(N-acetylglucosamine)-L-alanyl-gamma-D-glutamyl-L-lysyl-D-alanyl-D-alanine + Ammonia <=> ADP + Orthophosphate + Undecaprenyl-diphospho-N-acetylmuramoyl-(N-acetylglucosamine)-L-alanyl-D-isoglutaminyl-L-lysyl-D-alanyl-D-alanine (R05030, EC 6.3.5.13). Catalysed by lipid II isoglutaminyl synthase (glutamine-hydrolysing): SE_1576; lipid II isoglutaminyl synthase (glutamine-hydrolysing): SE_1577.
  Undecaprenyl-diphospho-N-acetylmuramoyl-(N-acetylglucosamine)-L-alanyl-D-isoglutaminyl-L-lysyl-D-alanyl-D-alanine => Undecaprenyl-diphospho-N-acetylmuramoyl-(N-acetylglucosamine)-L-alanyl-D-isoglutaminyl-L-lysyl-(glycyl)-D-alanyl-D-alanine. Glycyl-tRNA(Gly) + Undecaprenyl-diphospho-N-acetylmuramoyl-(N-acetylglucosamine)-L-alanyl-D-isoglutaminyl-L-lysyl-D-alanyl-D-alanine <=> tRNA(Gly) + Undecaprenyl-diphospho-N-acetylmuramoyl-(N-acetylglucosamine)-L-alanyl-D-isoglutaminyl-L-lysyl-(glycyl)-D-alanyl-D-alanine (R08776, EC 2.3.2.16). Catalysed by peptidoglycan pentaglycine glycine transferase (the first glycine): SE_1835.
  Undecaprenyl-diphospho-N-acetylmuramoyl-(N-acetylglucosamine)-L-alanyl-D-isoglutaminyl-L-lysyl-(glycyl)-D-alanyl-D-alanine => Undecaprenyl-diphospho-N-acetylmuramoyl-(N-acetylglucosamine)-L-alanyl-D-isoglutaminyl-L-lysyl-(glycyl)3-D-alanyl-D-alanine. 2 Glycyl-tRNA(Gly) + Undecaprenyl-diphospho-N-acetylmuramoyl-(N-acetylglucosamine)-L-alanyl-D-isoglutaminyl-L-lysyl-(glycyl)-D-alanyl-D-alanine <=> 2 tRNA(Gly) + Undecaprenyl-diphospho-N-acetylmuramoyl-(N-acetylglucosamine)-L-alanyl-D-isoglutaminyl-L-lysyl-(glycyl)3-D-alanyl-D-alanine (R08777, EC 2.3.2.17). Catalysed by peptidoglycan pentaglycine glycine transferase (the second and third glycine): SE_1057.
  Undecaprenyl-diphospho-N-acetylmuramoyl-(N-acetylglucosamine)-L-alanyl-D-isoglutaminyl-L-lysyl-(glycyl)3-D-alanyl-D-alanine => Undecaprenyl-diphospho-N-acetylmuramoyl-(N-acetylglucosamine)-L-alanyl-D-isoglutaminyl-L-lysyl-(glycyl)5-D-alanyl-D-alanine. 2 Glycyl-tRNA(Gly) + Undecaprenyl-diphospho-N-acetylmuramoyl-(N-acetylglucosamine)-L-alanyl-D-isoglutaminyl-L-lysyl-(glycyl)3-D-alanyl-D-alanine <=> 2 tRNA(Gly) + Undecaprenyl-diphospho-N-acetylmuramoyl-(N-acetylglucosamine)-L-alanyl-D-isoglutaminyl-L-lysyl-(glycyl)5-D-alanyl-D-alanine (R08778, EC 2.3.2.18). Catalysed by peptidoglycan pentaglycine glycine transferase (the fourth and fifth glycine): SE_1058.
  UDP-N-acetylmuramoyl-L-alanyl-gamma-D-glutamyl-meso-2,6-diaminopimelate + D-Alanyl-D-alanine => UDP-N-acetylmuramoyl-L-alanyl-D-glutamyl-6-carboxy-L-lysyl-D-alanyl-D-alanine. ATP + UDP-N-acetylmuramoyl-L-alanyl-gamma-D-glutamyl-meso-2,6-diaminopimelate + D-Alanyl-D-alanine <=> ADP + Orthophosphate + UDP-N-acetylmuramoyl-L-alanyl-D-glutamyl-6-carboxy-L-lysyl-D-alanyl-D-alanine (R04617, EC 6.3.2.10). Catalysed by UDP-N-acetylmuramoyl-tripeptide--D-alanyl-D-alanine ligase: SE_1680.
  UDP-N-acetylmuramoyl-L-alanyl-D-glutamyl-6-carboxy-L-lysyl-D-alanyl-D-alanine + di-trans,poly-cis-Undecaprenyl phosphate => Undecaprenyl-diphospho-N-acetylmuramoyl-L-alanyl-D-glutamyl-meso-2,6-diaminopimeloyl-D-alanyl-D-alanine. UDP-N-acetylmuramoyl-L-alanyl-D-glutamyl-6-carboxy-L-lysyl-D-alanyl-D-alanine + di-trans,poly-cis-Undecaprenyl phosphate <=> UMP + Undecaprenyl-diphospho-N-acetylmuramoyl-L-alanyl-D-glutamyl-meso-2,6-diaminopimeloyl-D-alanyl-D-alanine (R05630, EC 2.7.8.13). Catalysed by phospho-N-acetylmuramoyl-pentapeptide-transferase: SE_0857.
  Undecaprenyl-diphospho-N-acetylmuramoyl-L-alanyl-D-glutamyl-meso-2,6-diaminopimeloyl-D-alanyl-D-alanine => Undecaprenyl-diphospho-N-acetylmuramoyl-(N-acetylglucosamine)-L-alanyl-D-glutamyl-meso-2,6-diaminopimeloyl-D-alanyl-D-alanine. Undecaprenyl-diphospho-N-acetylmuramoyl-L-alanyl-D-glutamyl-meso-2,6-diaminopimeloyl-D-alanyl-D-alanine + UDP-N-acetyl-alpha-D-glucosamine <=> Undecaprenyl-diphospho-N-acetylmuramoyl-(N-acetylglucosamine)-L-alanyl-D-glutamyl-meso-2,6-diaminopimeloyl-D-alanyl-D-alanine + UDP (R05032, EC 2.4.1.227). Catalysed by UDP-N-acetylglucosamine--N-acetylmuramyl-(pentapeptide) pyrophosphoryl-undecaprenol N-acetylglucosamine transferase: SE_1110.
  UDP-N-acetyl-3-(1-carboxyvinyl)-D-glucosamine => UDP-N-acetylmuramate. UDP-N-acetylmuramate + NADP+ <=> UDP-N-acetyl-3-(1-carboxyvinyl)-D-glucosamine + NADPH + H+ (R03192, EC 1.3.1.98). Catalysed by UDP-N-acetylmuramate dehydrogenase: SE_0520.
  D-Alanine <=> D-Alanyl-D-alanine. ATP + 2 D-Alanine <=> ADP + Orthophosphate + D-Alanyl-D-alanine (R01150, EC 6.3.2.4). Catalysed by D-alanine-D-alanine ligase: SE_1681.
  di-trans,poly-cis-Undecaprenol => di-trans,poly-cis-Undecaprenyl phosphate. ATP + di-trans,poly-cis-Undecaprenol <=> ADP + di-trans,poly-cis-Undecaprenyl phosphate (R05626, EC 2.7.1.66). Catalysed by undecaprenol kinase: SE_1256.
  trans,trans-Farnesyl diphosphate => di-trans,poly-cis-Undecaprenyl diphosphate. trans,trans-Farnesyl diphosphate + 8 Isopentenyl diphosphate <=> di-trans,poly-cis-Undecaprenyl diphosphate + 8 Diphosphate (R06447, EC 2.5.1.31). Catalysed by undecaprenyl diphosphate synthase: SE_0936.
  di-trans,poly-cis-Undecaprenyl diphosphate => di-trans,poly-cis-Undecaprenyl phosphate. di-trans,poly-cis-Undecaprenyl diphosphate + H2O <=> di-trans,poly-cis-Undecaprenyl phosphate + Orthophosphate (R05627, EC 3.6.1.27). Catalysed by undecaprenyl-diphosphatase: SE_0454; undecaprenyl-diphosphatase: SE_1109.

Other genes on the map:
  SE_1138: penicillin-binding protein [K05366; EC 2.4.99.28, 3.4.16.4]
  SE_0035: penicillin binding protein 4 [K07258; EC 3.4.16.4]
  SE_0034: conserved hypothetical protein [K07260; EC 3.4.17.14]
  SE_1407: sgtA protein [K12551; EC 2.4.99.28]
  SE_1559: sgtB protein [K04478; EC 2.4.99.28]
  SE_0856: penicillin-binding protein 1 [K12552; EC 3.4.-.-]
  SE_1238: penicillin-binding protein 3 [K12553; EC 3.4.-.-]
